Valine, leucine and isoleucine degradation in Saccharomyces cerevisiae S288C
Subsystem of The Consensus Genome-Scale Metabolic Model of Yeast (hongzhonglu/digital_cell_course), a genome-scale metabolic model of Saccharomyces cerevisiae S288C. It holds 49 reactions and 19 genes.

reaction | equation | compartment | EC | gene rule | PMID
r_0029: 2-oxo-4-methyl-3-carboxypentanoate decarboxylation | (2S)-2-isopropyl-3-oxosuccinate + H+ → 4-methyl-2-oxopentanoate + carbon dioxide | cytoplasm | 2.6.1.42 | BAT2 [YJR148W] | -
r_0699: leucine transaminase | 2-oxoglutarate + L-leucine ⇌ 4-methyl-2-oxopentanoate + L-glutamate | cytoplasm | 2.6.1.42 | BAT2 [YJR148W] | 9748245
r_0663: isoleucine transaminase | 2-oxoglutarate + L-isoleucine ⇌ (S)-3-methyl-2-oxopentanoate + L-glutamate | cytoplasm | 2.6.1.42 | BAT2 [YJR148W] | 8798704
r_1087: valine transaminase | 2-oxoglutarate + L-valine ⇌ 3-methyl-2-oxobutanoate + L-glutamate | cytoplasm | 2.6.1.42 | BAT2 [YJR148W] | 9748245
r_0030: 2-oxo-4-methyl-3-carboxypentanoate decarboxylation | (2S)-2-isopropyl-3-oxosuccinate + H+ → 4-methyl-2-oxopentanoate + carbon dioxide | mitochondrion | 2.6.1.42 | BAT1 [YHR208W] | -
r_0700: leucine transaminase | 2-oxoglutarate + L-leucine ⇌ 4-methyl-2-oxopentanoate + L-glutamate | mitochondrion | 2.6.1.42 | BAT1 [YHR208W] | 8798704
r_0664: isoleucine transaminase | 2-oxoglutarate + L-isoleucine ⇌ (S)-3-methyl-2-oxopentanoate + L-glutamate | mitochondrion | 2.6.1.42 | BAT1 [YHR208W] | 8798704
r_1088: valine transaminase, mitochondiral | 2-oxoglutarate + L-valine ⇌ 3-methyl-2-oxobutanoate + L-glutamate | mitochondrion | 2.6.1.42 | BAT1 [YHR208W] | 9748245
r_0068: 4-aminobutyrate transaminase | 2-oxoglutarate + gamma-aminobutyrate → L-glutamate + succinic semialdehyde | cytoplasm | 2.6.1.19 | UGA1 [YGR019W] | 10590462
r_0100: acetyl-CoA C-acyltransferase (palmitoyl-CoA) | 3-oxooctadecanoyl-CoA + coenzyme A → acetyl-CoA + palmitoyl-CoA | peroxisome | 2.3.1.16 | POT1 [YIL160C] | -
r_0101: acetyl-CoA C-acyltransferase (tetracosanoyl-CoA) | 3-oxohexacosanoyl-CoA + coenzyme A → acetyl-CoA + tetracosanoyl-CoA | peroxisome | 2.3.1.16 | POT1 [YIL160C] | -
r_0102: acetyl-CoA C-acyltransferase (myristoyl-CoA) | 3-oxopalmitoyl-CoA + coenzyme A → acetyl-CoA + myristoyl-CoA | peroxisome | 2.3.1.16 | POT1 [YIL160C] | -
r_0103: acetyl-CoA C-acetyltransferase | 2 acetyl-CoA ⇌ acetoacetyl-CoA + coenzyme A | cytoplasm | 2.3.1.9 | ERG10 [YPL028W] | -
r_0559: hydroxymethylglutaryl CoA synthase | acetoacetyl-CoA + acetyl-CoA + H2O → 3-hydroxy-3-methylglutaryl-CoA + coenzyme A + H+ | cytoplasm | 2.3.3.10 | ERG13 [YML126C] | -
r_0105: acetyl-CoA C-acyltransferase (lauroyl-CoA) | 3-oxotetradecanoyl-CoA + coenzyme A → acetyl-CoA + lauroyl-CoA | peroxisome | 2.3.1.16 | POT1 [YIL160C] | -
r_0106: acetyl-CoA C-acyltransferase (octanoyl-CoA) | 3-oxodecanoyl-CoA + coenzyme A → acetyl-CoA + octanoyl-CoA | peroxisome | 2.3.1.16 | POT1 [YIL160C] | -
r_0107: acetyl-CoA C-acyltransferase (decanoyl-CoA) | 3-oxolauroyl-CoA + coenzyme A → acetyl-CoA + decanoyl-CoA | peroxisome | 2.3.1.16 | POT1 [YIL160C] | -
r_0173: aldehyde dehydrogenase (acetaldehyde, NADP) | acetaldehyde + H2O + NADP(+) → acetate + 2 H+ + NADPH | cytoplasm | 1.2.1.4 | ALD6 [YPL061W] | 15256563
r_0174: aldehyde dehydrogenase (acetylaldehyde, NAD) | acetaldehyde + H2O + NAD → acetate + 2 H+ + NADH | mitochondrion | 1.2.1.5 | ALD4 [YOR374W] | 15256563
r_0175: aldehyde dehydrogenase (acetylaldehyde, NADP) | acetaldehyde + H2O + NADP(+) → acetate + 2 H+ + NADPH | mitochondrion | 1.2.1.5 | ALD5 [YER073W] or ALD4 [YOR374W] | 15256563
r_0176: aldehyde dehydrogenase (indole-3-acetaldehyde, NAD) | H2O + indol-3-ylacetaldehyde + NAD → 2 H+ + indole-3-acetate + NADH | mitochondrion | 1.2.1.5 | ALD4 [YOR374W] | -
r_0177: aldehyde dehydrogenase (indole-3-acetaldehyde, NADP) | H2O + indol-3-ylacetaldehyde + NADP(+) → 2 H+ + indole-3-acetate + NADPH | cytoplasm | 1.2.1.4 | ALD6 [YPL061W] | -
r_0178: aldehyde dehydrogenase (indole-3-acetaldehyde, NADP) | H2O + indol-3-ylacetaldehyde + NADP(+) → 2 H+ + indole-3-acetate + NADPH | mitochondrion | 1.2.1.5 | ALD5 [YER073W] or ALD4 [YOR374W] | 9675847
r_0201: Aminobutyraldehyde dehydrogenase | 4-aminobutanal + H2O + NAD → gamma-aminobutyrate + 2 H+ + NADH | mitochondrion | 1.2.1.5 | ALD4 [YOR374W] | -
r_0501: glycine cleavage system | L-glycine + NAD + THF → 5,10-methylenetetrahydrofolate + ammonium + carbon dioxide + NADH | mitochondrion | 1.4.4.2, 1.8.1.4, 2.1.2.10 | GCV3 [YAL044C] and GCV1 [YDR019C] and LPD1 [YFL018C] and GCV2 [YMR189W] | -
r_0961: pyruvate dehydrogenase | coenzyme A + NAD + pyruvate → acetyl-CoA + carbon dioxide + NADH | mitochondrion | 1.2.4.1, 1.8.1.4, 2.3.1.12 | PDB1 [YBR221C] and PDA1 [YER178W] and LPD1 [YFL018C] and PDX1 [YGR193C] and LAT1 [YNL071W] | 8433986
r_0104: acetyl-CoA C-acetyltransferase | 2 acetyl-CoA ⇌ acetoacetyl-CoA + coenzyme A | mitochondrion | 2.3.1.9 | ERG10 [YPL028W] | -
r_0560: hydroxymethylglutaryl CoA synthase | acetoacetyl-CoA + acetyl-CoA + H2O → 3-hydroxy-3-methylglutaryl-CoA + coenzyme A + H+ | mitochondrion | 2.3.3.10 | ERG13 [YML126C] | -
r_1030: tetrahydrofolate aminomethyltransferase | 5,10-methenyl-THF + H2O → 5-formyltetrahydrofolic acid + H+ | mitochondrion | 1.4.4.2, 1.8.1.4, 2.1.2.10 | GCV3 [YAL044C] and GCV1 [YDR019C] and LPD1 [YFL018C] and GCV2 [YMR189W] | -
r_2283: acetyl-CoA C-acyltransferase (acetyl-CoA) | coenzyme A + acetoacetyl-CoA → 2 acetyl-CoA | peroxisome | 2.3.1.16 | POT1 [YIL160C] | 12697341
r_2284: acetyl-CoA C-acyltransferase (butanoyl-CoA) | coenzyme A + 3-oxohexanoyl-CoA → acetyl-CoA + butanoyl-CoA | peroxisome | 2.3.1.16 | POT1 [YIL160C] | 12697341
r_2285: acetyl-CoA C-acyltransferase (hexanoyl-CoA) | coenzyme A + 3-oxooctanoyl-CoA → acetyl-CoA + hexanoyl-CoA | peroxisome | 2.3.1.16 | POT1 [YIL160C] | 12697341
r_2286: acetyl-CoA C-acyltransferase (stearoyl-CoA) | coenzyme A + 3-oxoicosanoyl-CoA → acetyl-CoA + stearoyl-CoA | peroxisome | 2.3.1.16 | POT1 [YIL160C] | 12697341
r_2287: acetyl-CoA C-acyltransferase (icosanoyl-CoA) | coenzyme A + 3-oxodocosanoyl-CoA → acetyl-CoA + icosanoyl-CoA | peroxisome | 2.3.1.16 | POT1 [YIL160C] | 12697341
r_2288: acetyl-CoA C-acyltransferase (docosanoyl-CoA) | coenzyme A + 3-oxotetracosanoyl-CoA → acetyl-CoA + docosanoyl-CoA | peroxisome | 2.3.1.16 | POT1 [YIL160C] | 12697341
r_2289: acetyl-CoA C-acyltransferase (cis-tetradec-7-enoyl-CoA) | coenzyme A + 3-oxo-cis-hexadec-9-enoyl-CoA → acetyl-CoA + cis-tetradec-7-enoyl-CoA | peroxisome | 2.3.1.16 | POT1 [YIL160C] | 12697341
r_2290: acetyl-CoA C-acyltransferase (cis-dodec-5-enoyl-CoA) | coenzyme A + 3-oxo-cis-tetradec-7-enoyl-CoA → acetyl-CoA + cis-dodec-5-enoyl-CoA | peroxisome | 2.3.1.16 | POT1 [YIL160C] | 12697341
r_2291: acetyl-CoA C-acyltransferase (cis-dec-3-enoyl-CoA) | coenzyme A + 3-oxo-cis-dodec-5-enoyl-CoA → acetyl-CoA + cis-dec-3-enoyl-CoA | peroxisome | 2.3.1.16 | POT1 [YIL160C] | 12697341
r_2292: acetyl-CoA C-acyltransferase (cis-hexadec-7-enoyl-CoA) | coenzyme A + 3-oxo-cis-octadec-9-enoyl-CoA → acetyl-CoA + cis-hexadec-7-enoyl-CoA | peroxisome | 2.3.1.16 | POT1 [YIL160C] | 12697341
r_2293: acetyl-CoA C-acyltransferase (cis-tetradec-5-enoyl-CoA) | coenzyme A + 3-oxo-cis-hexadec-7-enoyl-CoA → acetyl-CoA + cis-tetradec-5-enoyl-CoA | peroxisome | 2.3.1.16 | POT1 [YIL160C] | 12697341
r_2294: acetyl-CoA C-acyltransferase (cis-dodec-3-enoyl-CoA) | coenzyme A + 3-oxo-cis-tetradec-5-enoyl-CoA → acetyl-CoA + cis-dodec-3-enoyl-CoA | peroxisome | 2.3.1.16 | POT1 [YIL160C] | 12697341
r_0504: glycine-cleavage complex (lipoamide) | H+ + L-glycine + lipoamide → carbon dioxide + S(8)-aminomethyldihydrolipoamide | mitochondrion | 1.4.4.2, 1.8.1.4, 2.1.2.10 | GCV3 [YAL044C] and GCV1 [YDR019C] and LPD1 [YFL018C] and GCV2 [YMR189W] | -
r_0509: glycine-cleavage system (lipoamide) | S(8)-aminomethyldihydrolipoamide + THF → 5,10-methylenetetrahydrofolate + ammonium + dihydrolipoamide | mitochondrion | 1.4.4.2, 1.8.1.4, 2.1.2.10 | GCV3 [YAL044C] and GCV1 [YDR019C] and LPD1 [YFL018C] and GCV2 [YMR189W] | -
r_0505: glycine-cleavage complex (lipoamide) | dihydrolipoamide + NAD → H+ + lipoamide + NADH | mitochondrion | 1.2.4.2, 1.4.4.2, 1.8.1.4, 2.1.2.10, 2.3.1.61 | (GCV3 [YAL044C] and GCV1 [YDR019C] and LPD1 [YFL018C] and GCV2 [YMR189W]) or (KGD2 [YDR148C] and LPD1 [YFL018C] and KGD1 [YIL125W]) | -
r_0832: oxoglutarate dehydrogenase (lipoamide) | 2-oxoglutarate + H+ + lipoamide → carbon dioxide + S(8)-succinyldihydrolipoamide | mitochondrion | 1.2.4.2, 1.8.1.4, 2.3.1.61 | KGD2 [YDR148C] and LPD1 [YFL018C] and KGD1 [YIL125W] | 10224250
r_0831: oxoglutarate dehydrogenase (dihydrolipoamide S-succinyltransferase) | coenzyme A + S(8)-succinyldihydrolipoamide → dihydrolipoamide + succinyl-CoA | mitochondrion | 1.2.4.2, 1.8.1.4, 2.3.1.61 | KGD2 [YDR148C] and LPD1 [YFL018C] and KGD1 [YIL125W] | 2178788
r_0506: glycine-cleavage complex (lipoylprotein) | H+ + L-glycine + lipoylprotein → carbon dioxide + S(8)-aminomethyldihydrolipoylprotein | mitochondrion | 1.4.4.2, 1.8.1.4, 2.1.2.10 | GCV3 [YAL044C] and GCV1 [YDR019C] and LPD1 [YFL018C] and GCV2 [YMR189W] | -
r_0507: glycine-cleavage complex (lipoylprotein) | S(8)-aminomethyldihydrolipoylprotein + THF → 5,10-methylenetetrahydrofolate + ammonium + dihydrolipoylprotein | mitochondrion | 1.4.4.2, 1.8.1.4, 2.1.2.10 | GCV3 [YAL044C] and GCV1 [YDR019C] and LPD1 [YFL018C] and GCV2 [YMR189W] | -
r_0508: glycine-cleavage complex (lipoylprotein) | dihydrolipoylprotein + NAD → H+ + lipoylprotein + NADH | mitochondrion | 1.4.4.2, 1.8.1.4, 2.1.2.10 | GCV3 [YAL044C] and GCV1 [YDR019C] and LPD1 [YFL018C] and GCV2 [YMR189W] | -